One subsystem of AGORA2 Lactobacillus casei UW4, a genome-scale metabolic model of Lactobacillus casei UW4, version 2.01: 8 reactions and 7 genes.
Reactions are grouped by the subsystem they have in other AGORA2 strains.

1. 4-(cytidine 5-diphospho)-2-C-methyl-D-erythritol kinase, EC 2.7.1.148
   4-(cytidine 5-diphospho)-2-C-methyl-D-erythritol + ATP => 2-phospho-4-(cytidine 5-diphospho)-2-C-methyl-D-erythritol + ADP + H+  (cytoplasm)
   Genes: A3OG_RS0108670

2. 1-deoxy-D-xylulose 5-phosphate synthase, EC 4.1.3.37
   Glyceraldehyde 3-phosphate + H+ + Pyruvate => CO2 + 1-deoxy-D-xylulose 5-phosphate  (cytoplasm)

3. geranylgeranyltranstransferase, EC 2.5.1.81
   2-trans,6-trans,10-trans-geranylgeranyl diphosphate(3-) + Isopentenyl diphosphate => all-trans-Pentaprenyl diphosphate + Diphosphate  (cytoplasm)
   Genes: A3OG_RS0109280 or A3OG_RS0106175 or A3OG_RS0106170

4. trans-pentaprenyltranstransferase, EC 2.5.1.90
   Isopentenyl diphosphate + all-trans-Pentaprenyl diphosphate => all-trans-Hexaprenyl diphosphate + Diphosphate  (cytoplasm)
   Genes: A3OG_RS0109280 or A3OG_RS0106175 or A3OG_RS0106170

5. trans-hexaprenyltranstransferase, EC 2.5.1.30
   all-trans-Hexaprenyl diphosphate + Isopentenyl diphosphate => all-trans-Heptaprenyl diphosphate + Diphosphate  (cytoplasm)
   Genes: A3OG_RS0106170 and (A3OG_RS0109280 or A3OG_RS0106175)

6. all-trans-Heptaprenyltransferase, EC 2.5.1.90
   all-trans-Heptaprenyl diphosphate + Isopentenyl diphosphate => all-trans-Octaprenyl diphosphate + Diphosphate  (cytoplasm)

7. dimethylallyl-diphosphate:leachianone-G 2-dimethylallyltransferase
   Dimethylallyl diphosphate + Leachianone G <=> Diphosphate + Sophoraflavanone G  (cytoplasm)
   Genes: A3OG_RS0101300

8. S-prenyl-L-cysteine:oxygen oxidoreductase
   H2O + O2 + Prenyl-L-cysteine => L-cysteine + Hydrogen peroxide + Prenal  (cytoplasm)
   Genes: WP_003603456.1 or WP_003602216.1

Subsystem: Terpenoid backbone biosynthesis